blankName (QuantitativeBiology/ai-hackathon-humangem): Starch and sucrose metabolism
Organism: Homo sapiens
38 reactions and 31 genes.

1. UDP-glucose:NAD+ 6-oxidoreductase, EC 1.1.1.22
   H2O + 2 NAD+ + UDP-glucose => 3 H+ + 2 NADH + UDP-glucuronate  (cytosol)
   Genes: UGDH
   Evidence: PMID 9737970, 9850599
   Rhea 23596; KEGG R00286; MetaNetX MNXR105063

2. alpha,alpha-trehalose glucohydrolase, EC 3.2.1.28
   H2O + trehalose => 2 glucose  (extracellular)
   Genes: TREH or PGGHG
   Evidence: PMID 5125320, 8222277, 8773341, 9427547
   Rhea 32675; KEGG R00010; MetaNetX MNXR95163

3. MAR09727, EC 2.4.1.11
   UDP-glucose => H+ + UDP + glycogen  (cytosol)
   Genes: GYS1 or GYS2 or PPP1R3C or PPP1R3B

4. MAR08568, EC 3.2.1.1
   H2O + maltodecaose => fructose + maltononaose  (cytosol)
   Genes: LYZL1 or AMY1B or AMY1C or AMY1A or AMY2B or AMY2A
   MetaNetX MNXR103496

5. MAR08570, EC 3.2.1.1
   2 H2O + maltononaose => 2 fructose + maltoheptaose  (cytosol)
   Genes: LYZL1 or AMY1B or AMY1C or AMY1A or AMY2B or AMY2A
   MetaNetX MNXR158862

6. MAR08572, EC 3.2.1.1
   H2O + maltoheptaose => fructose + maltohexaose  (cytosol)
   Genes: LYZL1 or AMY1B or AMY1C or AMY1A or AMY2B or AMY2A
   MetaNetX MNXR103495

7. MAR08574, EC 3.2.1.1
   H2O + maltohexaose => fructose + maltopentaose  (cytosol)
   Genes: LYZL1 or AMY1B or AMY1C or AMY1A or AMY2B or AMY2A
   MetaNetX MNXR103491

8. MAR08576, EC 3.2.1.1
   H2O + maltopentaose => fructose + maltotetraose  (cytosol)
   Genes: LYZL1 or AMY1B or AMY1C or AMY1A or AMY2B or AMY2A
   MetaNetX MNXR103488

9. MAR08578, EC 3.2.1.1
   H2O + maltotetraose => fructose + maltotriose  (cytosol)
   Genes: LYZL1 or AMY1B or AMY1C or AMY1A or AMY2B or AMY2A
   MetaNetX MNXR103479

10. MAR08591, EC 3.2.1.20
   H2O + maltotriose => glucose + maltose  (cytosol)
   Genes: GANC or MGAM
   MetaNetX MNXR101619

11. MAR08582, EC 3.2.1.1
   H2O + maltose => 2 fructose  (cytosol)
   Genes: LYZL1 or AMY1B or AMY1C or AMY1A or AMY2B or AMY2A

12. maltose glucohydrolase, EC 3.2.1.20
   H2O + maltose => 2 glucose  (cytosol)
   Genes: GANC or MGAM
   Rhea 68796; KEGG R00028; MetaNetX MNXR101350

13. MAR08580, EC 3.2.1.1
   H2O + maltotriose => fructose + maltose  (cytosol)
   Genes: LYZL1 or AMY1B or AMY1C or AMY1A or AMY2B or AMY2A

14. MAR08569, EC 3.2.1.1
   H2O + maltodecaose => glucose + maltononaose  (extracellular)
   Genes: LYZL1 or AMY1B or AMY1C or AMY1A or AMY2B or AMY2A
   MetaNetX MNXR103497

15. MAR08571, EC 3.2.1.1
   2 H2O + maltononaose => 2 glucose + maltoheptaose  (extracellular)
   Genes: LYZL1 or AMY1B or AMY1C or AMY1A or AMY2B or AMY2A
   MetaNetX MNXR158863

16. MAR08573, EC 3.2.1.1
   H2O + maltoheptaose => glucose + maltohexaose  (extracellular)
   Genes: LYZL1 or AMY1B or AMY1C or AMY1A or AMY2B or AMY2A
   MetaNetX MNXR145626

17. MAR08575, EC 3.2.1.1
   H2O + maltohexaose => glucose + maltopentaose  (extracellular)
   Genes: LYZL1 or AMY1B or AMY1C or AMY1A or AMY2B or AMY2A
   MetaNetX MNXR101622

18. MAR08577, EC 3.2.1.1
   H2O + maltopentaose => glucose + maltotetraose  (extracellular)
   Genes: LYZL1 or AMY1B or AMY1C or AMY1A or AMY2B or AMY2A
   MetaNetX MNXR101621

19. MAR08579, EC 3.2.1.1
   H2O + maltotetraose => glucose + maltotriose  (extracellular)
   Genes: LYZL1 or AMY1B or AMY1C or AMY1A or AMY2B or AMY2A
   MetaNetX MNXR101620

20. MAR08581, EC 3.2.1.1
   H2O + maltotriose => glucose + maltose  (extracellular)
   Genes: LYZL1 or AMY1B or AMY1C or AMY1A or AMY2B or AMY2A

21. maltose glucohydrolase, EC 3.2.1.20
   H2O + maltose => 2 glucose  (extracellular)
   Genes: CAPN3 or GAA or GANC or MGAM
   Evidence: PMID 1885588, 2141837, 3128290, 6362728, 7358666
   Rhea 68796; KEGG R00028; MetaNetX MNXR101350

22. MAR08592, EC 3.2.1.20
   H2O + maltotriose => glucose + maltose  (lysosome)
   Genes: GAA
   MetaNetX MNXR101619

23. maltose glucohydrolase, EC 3.2.1.20
   H2O + maltose => 2 glucose  (lysosome)
   Genes: GAA
   Rhea 68796; KEGG R00028; MetaNetX MNXR101350

24. 1,4-alpha-D-Glucan glucohydrolase, EC 3.2.1.3
   8 H2O + starch structure 1 => 8 glucose + starch structure 2  (extracellular)
   Genes: MGAM
   KEGG R01790; MetaNetX MNXR107171, MNXR95832

25. MAR08584, EC 3.2.1.10
   H2O + starch structure 2 => glucose + maltose  (extracellular)
   Genes: SI
   MetaNetX MNXR102084

26. Alpha-Amylase, Extracellular (Glygn2 -> Glygn4), EC 3.2.1.1
   8 H2O + glycogenin G4G7 => 8 glucose + Glycogen, Structure 4 (Glycogenin-1,6-{2[1,4-Glc], [1,4-Glc]})  (extracellular)
   Genes: (SLC7A9 and SLC3A1) or SLC3A2 or AMY1B or AMY1C or AMY1A or AMY2B or AMY2A
   MetaNetX MNXR95833

27. Oligo-1, 6-Glucosidase (Glygn4 -> Glygn5), Extracellular, EC 3.2.1.10
   H2O + Glycogen, Structure 4 (Glycogenin-1,6-{2[1,4-Glc], [1,4-Glc]}) => glucose + Glycogen, Structure 5 (Glycogenin-2[1,4-Glc])  (extracellular)
   Genes: SI
   MetaNetX MNXR102083

28. Alpha, Alpha-Trehalase, EC 3.2.1.28
   H2O + trehalose => 2 glucose  (cytosol)
   Genes: TREH or PGGHG
   MetaNetX MNXR95163

29. UDPglucose Pyrophosphohydrolase, EC 3.6.1.45
   H2O + UDP-glucose => 2 H+ + UMP + glucose-1-phosphate  (extracellular)
   Genes: ENPP3 or ENPP1
   Evidence: PMID 11579996, 11946484, 12429023, 12846830, 1315502, 2822037, 2848456, 3001038, 4403504, 7532398, 7860751, 8001561
   MetaNetX MNXR105070

30. UDP-alpha-D-glucose:glycogenin alpha-D-glucosyltransferase, EC 2.4.1.186
   glycogenin + 8 UDP-glucose => glycogenin G8 + 8 H+ + 8 UDP  (cytosol)
   Genes: GYG2 or GYG1
   Evidence: PMID 12133002, 4475632, 5810070
   Rhea 23360; KEGG R03681

31. MAR05396, EC 2.4.1.11
   glycogenin G8 + 3 UDP-glucose => glycogenin G11 + 3 H+ + 3 UDP  (cytosol)
   Genes: GYG2 or GYS1 or GYS2 or GYG1
   Evidence: PMID 12133002, 4475632, 5810070
   MetaNetX MNXR100244

32. MAR05397, EC 2.4.1.18
   glycogenin G11 => glycogenin G4G7  (cytosol)
   Genes: GBE1
   Evidence: PMID 12133002, 4475632, 5810070
   MetaNetX MNXR100154

33. MAR05398, EC 2.4.1.1
   glycogenin G4G7 + 3 Pi => 3 glucose-1-phosphate + glycogenin G4G4  (cytosol)
   Genes: PYGM or PYGL or PYGB
   Evidence: PMID 12133002, 4475632, 5810070
   MetaNetX MNXR100265

34. 3-phospho-D-glyceroyl-phosphate:alpha-D-glucose-1-phosphate 6-phosphotransferase, EC 2.7.1.106
   1,3-bisphospho-D-glycerate + glucose-1-phosphate => 3-phospho-D-glycerate + glucose-1,6-bisphosphate  (cytosol)
   Genes: PGM2L1
   Rhea 16770, 16769; KEGG R01660; MetaNetX MNXR107111

35. MAR05399, EC 2.4.1.25
   glycogenin G4G4 => glycogenin G7G1  (cytosol)
   Genes: AGL
   Evidence: PMID 12133002, 4475632, 5810070
   MetaNetX MNXR105467

36. MAR05400, EC 3.2.1.33
   glycogenin G7G1 + H2O => glucose + glycogenin G7  (cytosol)
   Genes: AGL
   Evidence: PMID 12133002, 4475632, 5810070
   MetaNetX MNXR105468

37. MAR05401, EC 2.4.1.1
   glycogenin G7 + 7 Pi => 7 glucose-1-phosphate + glycogenin  (cytosol)
   Genes: PYGM or PYGL or PYGB
   Evidence: PMID 12133002, 4475632, 5810070

38. Glycogen Debranching Enzyme, EC 3.2.1.33
   glycogenin G4G4 + H2O => glucose + glycogenin G7  (cytosol)
   Genes: AGL
   Evidence: PMID 1374391
   MetaNetX MNXR100242